Reactions with no subsystem in Komagataella phaffii GS115 (part 108 of 122)
Subsystem of modelPP_BGL (edkerk/pcSecYeastSpecies), a genome-scale metabolic model of Komagataella phaffii GS115. It holds 18080 reactions and 849 genes.

- 380 H2O + 380 ATP + PAS_chr3_0690_subunit → 380 H+ + 380 Phosphate + 23 L-Glutamine + 29 L-Glutamate + 380 ADP + 2 L-Methionine + 31 L-Serine + 17 L-Alanine + 14 L-Aspartate + 15 Glycine + 10 L-Asparagine + 10 L-Arginine + 2 L-Tryptophan + 11 L-Phenylalanine + 10 L-Lysine + 14 L-Tyrosine + 9 L-Threonine + L-Cysteine + 41 L-Leucine + 10 L-Histidine + 20 L-Valine + 5 L-Proline + 20 L-Isoleucine in the cytoplasm. r_PAS_chr3_0690_subunit_degradation, no gene assigned.
- PAS_chr3_0787_peptide → PAS_chr3_0787_translocate_1 in the cytoplasm. PAS_chr3_0787_Post_translation_PSTA_sec_RAC_complex, no gene assigned.
- H2O + ATP + PAS_chr3_0787_translocate_1 → H+ + Phosphate + ADP + PAS_chr3_0787_translocate_2 in the cytoplasm. PAS_chr3_0787_Post_translation_PSTA_sec_Ssa1_Ydj1_Snl1_complex, no gene assigned.
- PAS_chr3_0787_translocate_2 → PAS_chr3_0787_translocate_3 in the cytoplasm. PAS_chr3_0787_Post_translation_PSTA_sec_SEC61SEC63C_complex, no gene assigned.
- Dolichyl phosphate D-mannose + PAS_chr3_0787 → Dolichyl phosphate + PAS_chr3_0787_OG_M1 in the endoplasmic reticulum. PAS_chr3_0787_OG_EROG_Pmt2p_Pmt5p_Pmt1p_Pmt6p_Pmt4p_complex ER O-glycosylation, no gene assigned.
- 3 (Glc)3(GlcNAc)2(Man)9(PP-Dol)1 + PAS_chr3_0787_OG_M1 → 3 Dolichyl phosphate + PAS_chr3_0787_OG_M1_G3M9 in the endoplasmic reticulum. PAS_chr3_0787_OG_M1_ERNG_NG_OSTC_complex ER N-glycosylation, no gene assigned.
- 3 H2O + PAS_chr3_0787_OG_M1_G3M9 → 3 D-Glucose + PAS_chr3_0787_OG_M1_G2M9 in the endoplasmic reticulum. PAS_chr3_0787_OG_M1_ERNG_FLI_NG_Cwh41p_complex ER Glycan trimming I, no gene assigned.
- 3 H2O + PAS_chr3_0787_OG_M1_G2M9 → 3 D-Glucose + PAS_chr3_0787_OG_M1_G1M9 in the endoplasmic reticulum. PAS_chr3_0787_OG_M1_ERNG_FLII_NG_Rot2p_complex ER Glycan trimming II, no gene assigned.
- 3 H2O + PAS_chr3_0787_OG_M1_G1M9 → 3 D-Glucose + PAS_chr3_0787_OG_M1_M9 in the endoplasmic reticulum. PAS_chr3_0787_OG_M1_ERNG_FLIII_NG_Rot2p_complex ER Glycan trimming III, no gene assigned.
- 3 H2O + PAS_chr3_0787_OG_M1_M9 → 3 D-Mannose + PAS_chr3_0787_OG_M1_M8 in the endoplasmic reticulum. PAS_chr3_0787_OG_M1_ERNG_FLIV_NG_Mns1p_complex ER demanosylation I, no gene assigned.
- H2O + GTP + PAS_chr3_0787_OG_M1_M8 → Phosphate + H+ + GDP + PAS_chr3_0787_OG_M1_M8_COP_coated in the endoplasmic reticulum. PAS_chr3_0787_OG_M1_M8_COPII_TransM_ERGL1B_sec_Sec12p_Sar1p_Sec23p_Sec24p_Bet1p_Bos1p_complex Pre budding complex forming for soluble proteins, no gene assigned.
- H2O + GTP + PAS_chr3_0787_OG_M1_M8 → Phosphate + H+ + GDP + PAS_chr3_0787_OG_M1_M8_COP_coated in the endoplasmic reticulum. PAS_chr3_0787_OG_M1_M8_COPII_TransM_ERGL1B_sec_Sec12p_Sar1p_Shl23p_Lst1p_Bet1p_Bos1p_complex Pre budding complex forming for soluble proteins, no gene assigned.
- 14 ATP + 14 H2O + PAS_chr3_0787_OG_M1_M9 → 14 ADP + 14 Phosphate + 14 H+ + PAS_chr3_0787_OG_M1_M9_misf in the endoplasmic reticulum. PAS chr3 0787 OG M1 M9 ERAD misfold sec Kar2p complex, no gene assigned.
- PAS_chr3_0787_OG_M1_M9_misf → PAS_chr3_0787_OG_M1_M9_misf_G1 in the endoplasmic reticulum. PAS chr3 0787 OG M1 M9 ERAD2B, no gene assigned.
- 3 H2O + PAS_chr3_0787_OG_M1_M9_misf_G1 → 3 D-Mannose + PAS_chr3_0787_OG_M1_M9_misf_G2 in the endoplasmic reticulum. PAS_chr3_0787_OG_M1_M9_ER demanosylation_s_ERAD3A_sec_Mns1p_complex, no gene assigned.
- 3 H2O + PAS_chr3_0787_OG_M1_M9_misf_G2 → 3 D-Mannose + PAS_chr3_0787_OG_M1_M9_misf_G3 in the endoplasmic reticulum. PAS_chr3_0787_OG_M1_M9_ERNG_FL_NG_Htm1p_Pdi1P complex ER demanosylation, no gene assigned.
- PAS_chr3_0787_OG_M1_M9_misf_G3 → PAS_chr3_0787_OG_M1_M9_misf_G4 in the endoplasmic reticulum. PAS chr3 0787 OG M1 M9 GPImisfoldII, no gene assigned.
- PAS_chr3_0787_OG_M1_M9_misf_G4 → PAS_chr3_0787_OG_M1_M9_misf_G5 in the endoplasmic reticulum. PAS chr3 0787 OG M1 M9 sec Ubc6p Ubc7p Hrd1p Hrd3p Der1p complex, no gene assigned.
- PAS_chr3_0787_OG_M1_M9_misf_G4 → PAS_chr3_0787_OG_M1_M9_misf_G5 in the endoplasmic reticulum. PAS chr3 0787 OG M1 M9 ERADM2 sec Ubc6p Ubc7p Doa10p complex, no gene assigned.
- PAS_chr3_0787_OG_M1_M9_misf → PAS_chr3_0787_OG_M1_M9_misf2 in the endoplasmic reticulum. PAS chr3 0787 OG M1 M9 cycle accumulation, no gene assigned.
- 140 ATP + 140 H2O + PAS_chr3_0787_OG_M1_M9_misf2 → 140 ADP + 140 Phosphate + 140 H+ + PAS_chr3_0787_OG_M1_M9_misfolding_acc in the endoplasmic reticulum. PAS chr3 0787 OG M1 M9 cycle accumulation sec acc kar2p complex, no gene assigned.
- PAS_chr3_0856_peptide → PAS_chr3_0856_folding in the cytoplasm. PAS_chr3_0856 folding into c, no gene assigned.
- PAS_chr3_0856_folding → PAS_chr3_0856_misfolding in the cytoplasm. PAS_chr3_0856 Misfolding, no gene assigned.
- PAS_chr3_0856_misfolding → PAS_chr3_0856_subunit in the cytoplasm. PAS_chr3_0856 Misfolding, no gene assigned.
- 1337 H2O + 1337 ATP + PAS_chr3_0856_subunit → 1337 H+ + 1337 Phosphate + 49 L-Glutamine + 76 L-Glutamate + 1337 ADP + 11 L-Methionine + 71 L-Serine + 67 L-Alanine + 76 L-Aspartate + 63 Glycine + 55 L-Asparagine + 28 L-Arginine + 8 L-Tryptophan + 56 L-Phenylalanine + 81 L-Lysine + 31 L-Tyrosine + 49 L-Threonine + 9 L-Cysteine + 106 L-Leucine + 19 L-Histidine + 58 L-Valine + 53 L-Proline + 64 L-Isoleucine in the cytoplasm. r_PAS_chr3_0856_subunit_degradation, no gene assigned.
- PAS_chr3_0924_peptide → PAS_chr3_0924_folding in the cytoplasm. PAS_chr3_0924 folding into c, no gene assigned.
- PAS_chr3_0924_folding → PAS_chr3_0924_misfolding in the cytoplasm. PAS_chr3_0924 Misfolding, no gene assigned.
- PAS_chr3_0924_misfolding → PAS_chr3_0924_subunit in the cytoplasm. PAS_chr3_0924 Misfolding, no gene assigned.
- 217 H2O + 217 ATP + PAS_chr3_0924_subunit → 217 H+ + 217 Phosphate + 6 L-Glutamine + 13 L-Glutamate + 217 ADP + 4 L-Methionine + 11 L-Serine + 9 L-Alanine + 12 L-Aspartate + 8 Glycine + 6 L-Asparagine + 9 L-Arginine + 3 L-Tryptophan + 6 L-Phenylalanine + 10 L-Lysine + 6 L-Tyrosine + 4 L-Threonine + 3 L-Cysteine + 17 L-Leucine + 2 L-Histidine + 9 L-Valine + 20 L-Proline + 10 L-Isoleucine in the cytoplasm. r_PAS_chr3_0924_subunit_degradation, no gene assigned.
- PAS_chr3_0990_peptide → PAS_chr3_0990_folding in the cytoplasm. PAS_chr3_0990 folding into c, no gene assigned.
- PAS_chr3_0990_folding → PAS_chr3_0990_misfolding in the cytoplasm. PAS_chr3_0990 Misfolding, no gene assigned.
- PAS_chr3_0990_misfolding → PAS_chr3_0990_subunit in the cytoplasm. PAS_chr3_0990 Misfolding, no gene assigned.
- 858 H2O + 858 ATP + PAS_chr3_0990_subunit → 858 H+ + 858 Phosphate + 28 L-Glutamine + 68 L-Glutamate + 858 ADP + 12 L-Methionine + 64 L-Serine + 28 L-Alanine + 51 L-Aspartate + 20 Glycine + 46 L-Asparagine + 29 L-Arginine + 4 L-Tryptophan + 26 L-Phenylalanine + 54 L-Lysine + 10 L-Tyrosine + 39 L-Threonine + L-Cysteine + 56 L-Leucine + 10 L-Histidine + 44 L-Valine + 27 L-Proline + 44 L-Isoleucine in the cytoplasm. r_PAS_chr3_0990_subunit_degradation, no gene assigned.
- PAS_chr3_1014_peptide → PAS_chr3_1014_translocate_1 in the cytoplasm. PAS_chr3_1014_Post_translation_PSTA_sec_RAC_complex, no gene assigned.
- H2O + ATP + PAS_chr3_1014_translocate_1 → H+ + Phosphate + ADP + PAS_chr3_1014_translocate_2 in the cytoplasm. PAS_chr3_1014_Post_translation_PSTA_sec_Ssa1_Ydj1_Snl1_complex, no gene assigned.
- PAS_chr3_1014_translocate_2 → PAS_chr3_1014_translocate_3 in the cytoplasm. PAS_chr3_1014_Post_translation_PSTA_sec_SEC61SEC63C_complex, no gene assigned.
- PAS_chr3_1018_peptide → PAS_chr3_1018_translocate_1 in the cytoplasm. PAS_chr3_1018 signal peptide recognition, no gene assigned.
- PAS_chr3_1018_translocate_1 → PAS_chr3_1018_translocate_2 in the cytoplasm. PAS_chr3_1018 signal peptide recognition, no gene assigned.
- 2 H2O + 2 GTP + PAS_chr3_1018_translocate_2 → H+ + 2 Phosphate + 2 GDP + PAS_chr3_1018_translocate_3 in the cytoplasm. Biding of PAS_chr3_1018-SRPC-SRC to the translocator SEC61C SRCPC and SRC dissociation, no gene assigned.
- 2 H2O + 2 GTP + PAS_chr3_1018_translocate_2 → H+ + 2 Phosphate + 2 GDP + PAS_chr3_1018_translocate_3 in the cytoplasm. Biding of PAS_chr3_1018-SRPC-SRC to the translocator SEC61C alternative SRCPC and SRC dissociation, no gene assigned.
- Dolichyl phosphate D-mannose + PAS_chr3_1018 → Dolichyl phosphate + PAS_chr3_1018_OG_M1 in the endoplasmic reticulum. PAS_chr3_1018_OG_EROG_Pmt2p_Pmt5p_Pmt1p_Pmt6p_Pmt4p_complex ER O-glycosylation, no gene assigned.
- 3 (Glc)3(GlcNAc)2(Man)9(PP-Dol)1 + PAS_chr3_1018_OG_M1 → 3 Dolichyl phosphate + PAS_chr3_1018_OG_M1_G3M9 in the endoplasmic reticulum. PAS_chr3_1018_OG_M1_ERNG_NG_OSTC_complex ER N-glycosylation, no gene assigned.
- 3 H2O + PAS_chr3_1018_OG_M1_G3M9 → 3 D-Glucose + PAS_chr3_1018_OG_M1_G2M9 in the endoplasmic reticulum. PAS_chr3_1018_OG_M1_ERNG_FLI_NG_Cwh41p_complex ER Glycan trimming I, no gene assigned.
- 3 H2O + PAS_chr3_1018_OG_M1_G2M9 → 3 D-Glucose + PAS_chr3_1018_OG_M1_G1M9 in the endoplasmic reticulum. PAS_chr3_1018_OG_M1_ERNG_FLII_NG_Rot2p_complex ER Glycan trimming II, no gene assigned.
- 3 H2O + PAS_chr3_1018_OG_M1_G1M9 → 3 D-Glucose + PAS_chr3_1018_OG_M1_M9 in the endoplasmic reticulum. PAS_chr3_1018_OG_M1_ERNG_FLIII_NG_Rot2p_complex ER Glycan trimming III, no gene assigned.
- 3 H2O + PAS_chr3_1018_OG_M1_M9 → 3 D-Mannose + PAS_chr3_1018_OG_M1_M8 in the endoplasmic reticulum. PAS_chr3_1018_OG_M1_ERNG_FLIV_NG_Mns1p_complex ER demanosylation I, no gene assigned.
- H2O + GTP + PAS_chr3_1018_OG_M1_M8 → Phosphate + H+ + GDP + PAS_chr3_1018_OG_M1_M8_COP_coated in the endoplasmic reticulum. PAS_chr3_1018_OG_M1_M8_COPII_TransM_ERGL1B_sec_Sec12p_Sar1p_Sec23p_Sec24p_Bet1p_Bos1p_complex Pre budding complex forming for soluble proteins, no gene assigned.
- H2O + GTP + PAS_chr3_1018_OG_M1_M8 → Phosphate + H+ + GDP + PAS_chr3_1018_OG_M1_M8_COP_coated in the endoplasmic reticulum. PAS_chr3_1018_OG_M1_M8_COPII_TransM_ERGL1B_sec_Sec12p_Sar1p_Shl23p_Lst1p_Bet1p_Bos1p_complex Pre budding complex forming for soluble proteins, no gene assigned.
- 17 ATP + 17 H2O + PAS_chr3_1018_OG_M1_M9 → 17 ADP + 17 Phosphate + 17 H+ + PAS_chr3_1018_OG_M1_M9_misf in the endoplasmic reticulum. PAS chr3 1018 OG M1 M9 ERAD misfold sec Kar2p complex, no gene assigned.
- PAS_chr3_1018_OG_M1_M9_misf → PAS_chr3_1018_OG_M1_M9_misf_G1 in the endoplasmic reticulum. PAS chr3 1018 OG M1 M9 ERAD2B, no gene assigned.
- 3 H2O + PAS_chr3_1018_OG_M1_M9_misf_G1 → 3 D-Mannose + PAS_chr3_1018_OG_M1_M9_misf_G2 in the endoplasmic reticulum. PAS_chr3_1018_OG_M1_M9_ER demanosylation_s_ERAD3A_sec_Mns1p_complex, no gene assigned.
- 3 H2O + PAS_chr3_1018_OG_M1_M9_misf_G2 → 3 D-Mannose + PAS_chr3_1018_OG_M1_M9_misf_G3 in the endoplasmic reticulum. PAS_chr3_1018_OG_M1_M9_ERNG_FL_NG_Htm1p_Pdi1P complex ER demanosylation, no gene assigned.
- PAS_chr3_1018_OG_M1_M9_misf_G3 → PAS_chr3_1018_OG_M1_M9_misf_G4 in the endoplasmic reticulum. PAS chr3 1018 OG M1 M9 GPImisfoldII, no gene assigned.
- PAS_chr3_1018_OG_M1_M9_misf_G4 → PAS_chr3_1018_OG_M1_M9_misf_G5 in the endoplasmic reticulum. PAS chr3 1018 OG M1 M9 sec Ubc6p Ubc7p Hrd1p Hrd3p Der1p complex, no gene assigned.
- PAS_chr3_1018_OG_M1_M9_misf_G4 → PAS_chr3_1018_OG_M1_M9_misf_G5 in the endoplasmic reticulum. PAS chr3 1018 OG M1 M9 ERADM2 sec Ubc6p Ubc7p Doa10p complex, no gene assigned.
- PAS_chr3_1018_OG_M1_M9_misf → PAS_chr3_1018_OG_M1_M9_misf2 in the endoplasmic reticulum. PAS chr3 1018 OG M1 M9 cycle accumulation, no gene assigned.
- 170 ATP + 170 H2O + PAS_chr3_1018_OG_M1_M9_misf2 → 170 ADP + 170 Phosphate + 170 H+ + PAS_chr3_1018_OG_M1_M9_misfolding_acc in the endoplasmic reticulum. PAS chr3 1018 OG M1 M9 cycle accumulation sec acc kar2p complex, no gene assigned.
- PAS_chr3_1098_peptide → PAS_chr3_1098_folding in the cytoplasm. PAS_chr3_1098 folding into c, no gene assigned.
- PAS_chr3_1098_folding → PAS_chr3_1098_misfolding in the cytoplasm. PAS_chr3_1098 Misfolding, no gene assigned.
- PAS_chr3_1098_misfolding → PAS_chr3_1098_subunit in the cytoplasm. PAS_chr3_1098 Misfolding, no gene assigned.
- 247 H2O + 247 ATP + PAS_chr3_1098_subunit → 247 H+ + 247 Phosphate + 9 L-Glutamine + 13 L-Glutamate + 247 ADP + 4 L-Methionine + 13 L-Serine + 7 L-Alanine + 12 L-Aspartate + 11 Glycine + 12 L-Asparagine + 8 L-Arginine + 2 L-Tryptophan + 6 L-Phenylalanine + 9 L-Lysine + 8 L-Tyrosine + 15 L-Threonine + 4 L-Cysteine + 22 L-Leucine + 5 L-Histidine + 14 L-Valine + 5 L-Proline + 12 L-Isoleucine in the cytoplasm. r_PAS_chr3_1098_subunit_degradation, no gene assigned.
- PAS_chr3_1259_peptide → PAS_chr3_1259_translocate_1 in the cytoplasm. PAS_chr3_1259_Post_translation_PSTA_sec_RAC_complex, no gene assigned.
- H2O + ATP + PAS_chr3_1259_translocate_1 → H+ + Phosphate + ADP + PAS_chr3_1259_translocate_2 in the cytoplasm. PAS_chr3_1259_Post_translation_PSTA_sec_Ssa1_Ydj1_Snl1_complex, no gene assigned.
- PAS_chr3_1259_translocate_2 → PAS_chr3_1259_translocate_3 in the cytoplasm. PAS_chr3_1259_Post_translation_PSTA_sec_SEC61SEC63C_complex, no gene assigned.
- (Glc)3(GlcNAc)2(Man)9(PP-Dol)1 + PAS_chr3_1259 → Dolichyl phosphate + PAS_chr3_1259_G3M9 in the endoplasmic reticulum. PAS_chr3_1259_ERNG_NG_OSTC_complex ER N-glycosylation, no gene assigned.
- H2O + PAS_chr3_1259_G3M9 → D-Glucose + PAS_chr3_1259_G2M9 in the endoplasmic reticulum. PAS_chr3_1259_ERNG_FLI_NG_Cwh41p_complex ER Glycan trimming I, no gene assigned.
- H2O + PAS_chr3_1259_G2M9 → D-Glucose + PAS_chr3_1259_G1M9 in the endoplasmic reticulum. PAS_chr3_1259_ERNG_FLII_NG_Rot2p_complex ER Glycan trimming II, no gene assigned.
- H2O + PAS_chr3_1259_G1M9 → D-Glucose + PAS_chr3_1259_M9 in the endoplasmic reticulum. PAS_chr3_1259_ERNG_FLIII_NG_Rot2p_complex ER Glycan trimming III, no gene assigned.
- H2O + PAS_chr3_1259_M9 → D-Mannose + PAS_chr3_1259_M8 in the endoplasmic reticulum. PAS_chr3_1259_ERNG_FLIV_NG_Mns1p_complex ER demanosylation I, no gene assigned.
- H2O + GTP + PAS_chr3_1259_M8 → Phosphate + H+ + GDP + PAS_chr3_1259_M8_COP_coated in the endoplasmic reticulum. PAS_chr3_1259_M8_COPII_TransM_ERGL1B_sec_Sec12p_Sar1p_Sec23p_Sec24p_Bet1p_Bos1p_complex Pre budding complex forming for soluble proteins, no gene assigned.
- H2O + GTP + PAS_chr3_1259_M8 → Phosphate + H+ + GDP + PAS_chr3_1259_M8_COP_coated in the endoplasmic reticulum. PAS_chr3_1259_M8_COPII_TransM_ERGL1B_sec_Sec12p_Sar1p_Shl23p_Lst1p_Bet1p_Bos1p_complex Pre budding complex forming for soluble proteins, no gene assigned.
- 7 ATP + 7 H2O + PAS_chr3_1259_M9 → 7 ADP + 7 Phosphate + 7 H+ + PAS_chr3_1259_M9_misf in the endoplasmic reticulum. PAS chr3 1259 M9 ERAD misfold sec Kar2p complex, no gene assigned.
- PAS_chr3_1259_M9_misf → PAS_chr3_1259_M9_misf_G1 in the endoplasmic reticulum. PAS chr3 1259 M9 ERAD2B, no gene assigned.
- H2O + PAS_chr3_1259_M9_misf_G1 → D-Mannose + PAS_chr3_1259_M9_misf_G2 in the endoplasmic reticulum. PAS_chr3_1259_M9_ER demanosylation_s_ERAD3A_sec_Mns1p_complex, no gene assigned.
- H2O + PAS_chr3_1259_M9_misf_G2 → D-Mannose + PAS_chr3_1259_M9_misf_G3 in the endoplasmic reticulum. PAS_chr3_1259_M9_ERNG_FL_NG_Htm1p_Pdi1P complex ER demanosylation, no gene assigned.
- PAS_chr3_1259_M9_misf_G3 → PAS_chr3_1259_M9_misf_G4 in the endoplasmic reticulum. PAS chr3 1259 M9 GPImisfoldII, no gene assigned.
- PAS_chr3_1259_M9_misf_G4 → PAS_chr3_1259_M9_misf_G5 in the endoplasmic reticulum. PAS chr3 1259 M9 sec Ubc6p Ubc7p Hrd1p Hrd3p Der1p complex, no gene assigned.
- PAS_chr3_1259_M9_misf_G4 → PAS_chr3_1259_M9_misf_G5 in the endoplasmic reticulum. PAS chr3 1259 M9 ERADM2 sec Ubc6p Ubc7p Doa10p complex, no gene assigned.
- PAS_chr3_1259_M9_misf → PAS_chr3_1259_M9_misf2 in the endoplasmic reticulum. PAS chr3 1259 M9 cycle accumulation, no gene assigned.
- 70 ATP + 70 H2O + PAS_chr3_1259_M9_misf2 → 70 ADP + 70 Phosphate + 70 H+ + PAS_chr3_1259_M9_misfolding_acc in the endoplasmic reticulum. PAS chr3 1259 M9 cycle accumulation sec acc kar2p complex, no gene assigned.
- PAS_chr4_0078_peptide → PAS_chr4_0078_folding in the cytoplasm. PAS_chr4_0078 folding into c, no gene assigned.
- PAS_chr4_0078_folding → PAS_chr4_0078_misfolding in the cytoplasm. PAS_chr4_0078 Misfolding, no gene assigned.
- PAS_chr4_0078_misfolding → PAS_chr4_0078_subunit in the cytoplasm. PAS_chr4_0078 Misfolding, no gene assigned.
- 943 H2O + 943 ATP + PAS_chr4_0078_subunit → 943 H+ + 943 Phosphate + 44 L-Glutamine + 47 L-Glutamate + 943 ADP + 15 L-Methionine + 72 L-Serine + 35 L-Alanine + 48 L-Aspartate + 24 Glycine + 43 L-Asparagine + 38 L-Arginine + 5 L-Tryptophan + 29 L-Phenylalanine + 60 L-Lysine + 13 L-Tyrosine + 41 L-Threonine + 6 L-Cysteine + 85 L-Leucine + 21 L-Histidine + 31 L-Valine + 24 L-Proline + 46 L-Isoleucine in the cytoplasm. r_PAS_chr4_0078_subunit_degradation, no gene assigned.
- PAS_chr4_0088_peptide → PAS_chr4_0088_folding in the cytoplasm. PAS_chr4_0088 folding into c, no gene assigned.
- PAS_chr4_0088_folding → PAS_chr4_0088_misfolding in the cytoplasm. PAS_chr4_0088 Misfolding, no gene assigned.
- PAS_chr4_0088_misfolding → PAS_chr4_0088_subunit in the cytoplasm. PAS_chr4_0088 Misfolding, no gene assigned.
- 1825 H2O + 1825 ATP + PAS_chr4_0088_subunit → 1825 H+ + 1825 Phosphate + 79 L-Glutamine + 172 L-Glutamate + 1825 ADP + 23 L-Methionine + 123 L-Serine + 59 L-Alanine + 90 L-Aspartate + 47 Glycine + 76 L-Asparagine + 51 L-Arginine + 4 L-Tryptophan + 42 L-Phenylalanine + 106 L-Lysine + 35 L-Tyrosine + 69 L-Threonine + 12 L-Cysteine + 189 L-Leucine + 22 L-Histidine + 70 L-Valine + 43 L-Proline + 93 L-Isoleucine in the cytoplasm. r_PAS_chr4_0088_subunit_degradation, no gene assigned.
- PAS_chr4_0103_peptide → PAS_chr4_0103_translocate_1 in the cytoplasm. PAS_chr4_0103_Post_translation_PSTA_sec_RAC_complex, no gene assigned.
- H2O + ATP + PAS_chr4_0103_translocate_1 → H+ + Phosphate + ADP + PAS_chr4_0103_translocate_2 in the cytoplasm. PAS_chr4_0103_Post_translation_PSTA_sec_Ssa1_Ydj1_Snl1_complex, no gene assigned.
- PAS_chr4_0103_translocate_2 → PAS_chr4_0103_translocate_3 in the cytoplasm. PAS_chr4_0103_Post_translation_PSTA_sec_SEC61SEC63C_complex, no gene assigned.
- PAS_chr4_0156_peptide → PAS_chr4_0156_translocate_1 in the cytoplasm. PAS_chr4_0156_Post_translation_PSTA_sec_RAC_complex, no gene assigned.
- H2O + ATP + PAS_chr4_0156_translocate_1 → H+ + Phosphate + ADP + PAS_chr4_0156_translocate_2 in the cytoplasm. PAS_chr4_0156_Post_translation_PSTA_sec_Ssa1_Ydj1_Snl1_complex, no gene assigned.
- PAS_chr4_0156_translocate_2 → PAS_chr4_0156_translocate_3 in the cytoplasm. PAS_chr4_0156_Post_translation_PSTA_sec_SEC61SEC63C_complex, no gene assigned.
- 2 Dolichyl phosphate D-mannose + PAS_chr4_0156 → 2 Dolichyl phosphate + PAS_chr4_0156_OG_M1 in the endoplasmic reticulum. PAS_chr4_0156_OG_EROG_Pmt2p_Pmt5p_Pmt1p_Pmt6p_Pmt4p_complex ER O-glycosylation, no gene assigned.
- 13 ATP + 13 H2O + PAS_chr4_0156_OG_M1 → 13 ADP + 13 Phosphate + 13 H+ + PAS_chr4_0156_OG_M1_misf in the endoplasmic reticulum. PAS chr4 0156 OG M1 ERAD misfold sec Kar2p complex, no gene assigned.
- PAS_chr4_0156_OG_M1_misf → PAS_chr4_0156_OG_M1_misf_G1 in the endoplasmic reticulum. PAS chr4 0156 OG M1 ERAD2B, no gene assigned.
- PAS_chr4_0156_OG_M1_misf_G1 → PAS_chr4_0156_OG_M1_misf_G2 in the endoplasmic reticulum. PAS_chr4_0156_OG_M1_ER no real function3, no gene assigned.
- PAS_chr4_0156_OG_M1_misf_G2 → PAS_chr4_0156_OG_M1_misf_G3 in the endoplasmic reticulum. PAS_chr4_0156_OG_M1_ER no real function4, no gene assigned.
- PAS_chr4_0156_OG_M1_misf_G3 → PAS_chr4_0156_OG_M1_misf_G4 in the endoplasmic reticulum. PAS chr4 0156 OG M1 GPImisfoldII, no gene assigned.
- PAS_chr4_0156_OG_M1_misf_G4 → PAS_chr4_0156_OG_M1_misf_G5 in the endoplasmic reticulum. PAS chr4 0156 OG M1 sec Ubc6p Ubc7p Hrd1p Hrd3p Der1p complex, no gene assigned.
- PAS_chr4_0156_OG_M1_misf_G4 → PAS_chr4_0156_OG_M1_misf_G5 in the endoplasmic reticulum. PAS chr4 0156 OG M1 ERADM2 sec Ubc6p Ubc7p Doa10p complex, no gene assigned.
- PAS_chr4_0156_OG_M1_misf → PAS_chr4_0156_OG_M1_misf2 in the endoplasmic reticulum. PAS chr4 0156 OG M1 cycle accumulation, no gene assigned.
- 130 ATP + 130 H2O + PAS_chr4_0156_OG_M1_misf2 → 130 ADP + 130 Phosphate + 130 H+ + PAS_chr4_0156_OG_M1_misfolding_acc in the endoplasmic reticulum. PAS chr4 0156 OG M1 cycle accumulation sec acc kar2p complex, no gene assigned.
- H2O + GTP + PAS_chr4_0156_OG_M1 → Phosphate + H+ + GDP + PAS_chr4_0156_OG_M1_COP_coated in the endoplasmic reticulum. PAS_chr4_0156_OG_M1_COPII_TransM_ERGL1B_sec_Sec12p_Sar1p_Sec23p_Sec24p_Bet1p_Bos1p_complex Pre budding complex forming for soluble proteins, no gene assigned.
- H2O + GTP + PAS_chr4_0156_OG_M1 → Phosphate + H+ + GDP + PAS_chr4_0156_OG_M1_COP_coated in the endoplasmic reticulum. PAS_chr4_0156_OG_M1_COPII_TransM_ERGL1B_sec_Sec12p_Sar1p_Shl23p_Lst1p_Bet1p_Bos1p_complex Pre budding complex forming for soluble proteins, no gene assigned.
- PAS_chr4_0225_peptide → PAS_chr4_0225_folding in the cytoplasm. PAS_chr4_0225 folding into c, no gene assigned.
- PAS_chr4_0225_folding → PAS_chr4_0225_misfolding in the cytoplasm. PAS_chr4_0225 Misfolding, no gene assigned.
- PAS_chr4_0225_misfolding → PAS_chr4_0225_subunit in the cytoplasm. PAS_chr4_0225 Misfolding, no gene assigned.
- 1179 H2O + 1179 ATP + PAS_chr4_0225_subunit → 1179 H+ + 1179 Phosphate + 25 L-Glutamine + 69 L-Glutamate + 1179 ADP + 17 L-Methionine + 95 L-Serine + 65 L-Alanine + 52 L-Aspartate + 34 Glycine + 49 L-Asparagine + 33 L-Arginine + 2 L-Tryptophan + 47 L-Phenylalanine + 57 L-Lysine + 25 L-Tyrosine + 50 L-Threonine + 11 L-Cysteine + 96 L-Leucine + 17 L-Histidine + 74 L-Valine + 29 L-Proline + 61 L-Isoleucine in the cytoplasm. r_PAS_chr4_0225_subunit_degradation, no gene assigned.
- PAS_chr4_0261_peptide → PAS_chr4_0261_translocate_1 in the cytoplasm. PAS_chr4_0261 signal peptide recognition, no gene assigned.
- PAS_chr4_0261_translocate_1 → PAS_chr4_0261_translocate_2 in the cytoplasm. PAS_chr4_0261 signal peptide recognition, no gene assigned.
- 2 H2O + 2 GTP + PAS_chr4_0261_translocate_2 → H+ + 2 Phosphate + 2 GDP + PAS_chr4_0261_translocate_3 in the cytoplasm. Biding of PAS_chr4_0261-SRPC-SRC to the translocator SEC61C SRCPC and SRC dissociation, no gene assigned.
- 2 H2O + 2 GTP + PAS_chr4_0261_translocate_2 → H+ + 2 Phosphate + 2 GDP + PAS_chr4_0261_translocate_3 in the cytoplasm. Biding of PAS_chr4_0261-SRPC-SRC to the translocator SEC61C alternative SRCPC and SRC dissociation, no gene assigned.
- PAS_chr4_0297_peptide → PAS_chr4_0297_folding in the cytoplasm. PAS_chr4_0297 folding into c, no gene assigned.
- PAS_chr4_0297_folding → PAS_chr4_0297_misfolding in the cytoplasm. PAS_chr4_0297 Misfolding, no gene assigned.
- PAS_chr4_0297_misfolding → PAS_chr4_0297_subunit in the cytoplasm. PAS_chr4_0297 Misfolding, no gene assigned.
- 743 H2O + 743 ATP + PAS_chr4_0297_subunit → 743 H+ + 743 Phosphate + 33 L-Glutamine + 37 L-Glutamate + 743 ADP + 8 L-Methionine + 59 L-Serine + 37 L-Alanine + 39 L-Aspartate + 27 Glycine + 35 L-Asparagine + 22 L-Arginine + 4 L-Tryptophan + 24 L-Phenylalanine + 42 L-Lysine + 10 L-Tyrosine + 28 L-Threonine + 4 L-Cysteine + 61 L-Leucine + 9 L-Histidine + 36 L-Valine + 27 L-Proline + 31 L-Isoleucine in the cytoplasm. r_PAS_chr4_0297_subunit_degradation, no gene assigned.
- PAS_chr4_0322_peptide → PAS_chr4_0322_folding in the cytoplasm. PAS_chr4_0322 folding into c, no gene assigned.
- PAS_chr4_0322_folding → PAS_chr4_0322_misfolding in the cytoplasm. PAS_chr4_0322 Misfolding, no gene assigned.
- PAS_chr4_0322_misfolding → PAS_chr4_0322_subunit in the cytoplasm. PAS_chr4_0322 Misfolding, no gene assigned.
- 673 H2O + 673 ATP + PAS_chr4_0322_subunit → 673 H+ + 673 Phosphate + 36 L-Glutamine + 31 L-Glutamate + 673 ADP + 47 L-Methionine + 33 L-Serine + 37 L-Alanine + 26 L-Aspartate + 51 Glycine + 25 L-Asparagine + 20 L-Arginine + 21 L-Phenylalanine + 46 L-Lysine + 6 L-Tyrosine + 23 L-Threonine + 4 L-Cysteine + 34 L-Leucine + 3 L-Histidine + 31 L-Valine + 14 L-Proline + 31 L-Isoleucine in the cytoplasm. r_PAS_chr4_0322_subunit_degradation, no gene assigned.
- PAS_chr4_0395_peptide → PAS_chr4_0395_translocate_1 in the cytoplasm. PAS_chr4_0395_Post_translation_PSTA_sec_RAC_complex, no gene assigned.
- H2O + ATP + PAS_chr4_0395_translocate_1 → H+ + Phosphate + ADP + PAS_chr4_0395_translocate_2 in the cytoplasm. PAS_chr4_0395_Post_translation_PSTA_sec_Ssa1_Ydj1_Snl1_complex, no gene assigned.
- PAS_chr4_0395_translocate_2 → PAS_chr4_0395_translocate_3 in the cytoplasm. PAS_chr4_0395_Post_translation_PSTA_sec_SEC61SEC63C_complex, no gene assigned.
- Dolichyl phosphate D-mannose + PAS_chr4_0395 → Dolichyl phosphate + PAS_chr4_0395_OG_M1 in the endoplasmic reticulum. PAS_chr4_0395_OG_EROG_Pmt2p_Pmt5p_Pmt1p_Pmt6p_Pmt4p_complex ER O-glycosylation, no gene assigned.
- (Glc)3(GlcNAc)2(Man)9(PP-Dol)1 + PAS_chr4_0395_OG_M1 → Dolichyl phosphate + PAS_chr4_0395_OG_M1_G3M9 in the endoplasmic reticulum. PAS_chr4_0395_OG_M1_ERNG_NG_OSTC_complex ER N-glycosylation, no gene assigned.
- H2O + PAS_chr4_0395_OG_M1_G3M9 → D-Glucose + PAS_chr4_0395_OG_M1_G2M9 in the endoplasmic reticulum. PAS_chr4_0395_OG_M1_ERNG_FLI_NG_Cwh41p_complex ER Glycan trimming I, no gene assigned.
- H2O + PAS_chr4_0395_OG_M1_G2M9 → D-Glucose + PAS_chr4_0395_OG_M1_G1M9 in the endoplasmic reticulum. PAS_chr4_0395_OG_M1_ERNG_FLII_NG_Rot2p_complex ER Glycan trimming II, no gene assigned.
- H2O + PAS_chr4_0395_OG_M1_G1M9 → D-Glucose + PAS_chr4_0395_OG_M1_M9 in the endoplasmic reticulum. PAS_chr4_0395_OG_M1_ERNG_FLIII_NG_Rot2p_complex ER Glycan trimming III, no gene assigned.
- H2O + PAS_chr4_0395_OG_M1_M9 → D-Mannose + PAS_chr4_0395_OG_M1_M8 in the endoplasmic reticulum. PAS_chr4_0395_OG_M1_ERNG_FLIV_NG_Mns1p_complex ER demanosylation I, no gene assigned.
- H2O + GTP + PAS_chr4_0395_OG_M1_M8 → Phosphate + H+ + GDP + PAS_chr4_0395_OG_M1_M8_COP_coated in the endoplasmic reticulum. PAS_chr4_0395_OG_M1_M8_COPII_TransM_ERGL1B_sec_Sec12p_Sar1p_Sec23p_Sec24p_Bet1p_Bos1p_complex Pre budding complex forming for soluble proteins, no gene assigned.
- H2O + GTP + PAS_chr4_0395_OG_M1_M8 → Phosphate + H+ + GDP + PAS_chr4_0395_OG_M1_M8_COP_coated in the endoplasmic reticulum. PAS_chr4_0395_OG_M1_M8_COPII_TransM_ERGL1B_sec_Sec12p_Sar1p_Shl23p_Lst1p_Bet1p_Bos1p_complex Pre budding complex forming for soluble proteins, no gene assigned.
- 17 ATP + 17 H2O + PAS_chr4_0395_OG_M1_M9 → 17 ADP + 17 Phosphate + 17 H+ + PAS_chr4_0395_OG_M1_M9_misf in the endoplasmic reticulum. PAS chr4 0395 OG M1 M9 ERAD misfold sec Kar2p complex, no gene assigned.
- PAS_chr4_0395_OG_M1_M9_misf → PAS_chr4_0395_OG_M1_M9_misf_G1 in the endoplasmic reticulum. PAS chr4 0395 OG M1 M9 ERAD2B, no gene assigned.
- H2O + PAS_chr4_0395_OG_M1_M9_misf_G1 → D-Mannose + PAS_chr4_0395_OG_M1_M9_misf_G2 in the endoplasmic reticulum. PAS_chr4_0395_OG_M1_M9_ER demanosylation_s_ERAD3A_sec_Mns1p_complex, no gene assigned.
- H2O + PAS_chr4_0395_OG_M1_M9_misf_G2 → D-Mannose + PAS_chr4_0395_OG_M1_M9_misf_G3 in the endoplasmic reticulum. PAS_chr4_0395_OG_M1_M9_ERNG_FL_NG_Htm1p_Pdi1P complex ER demanosylation, no gene assigned.
- PAS_chr4_0395_OG_M1_M9_misf_G3 → PAS_chr4_0395_OG_M1_M9_misf_G4 in the endoplasmic reticulum. PAS chr4 0395 OG M1 M9 GPImisfoldII, no gene assigned.
- PAS_chr4_0395_OG_M1_M9_misf_G4 → PAS_chr4_0395_OG_M1_M9_misf_G5 in the endoplasmic reticulum. PAS chr4 0395 OG M1 M9 sec Ubc6p Ubc7p Hrd1p Hrd3p Der1p complex, no gene assigned.
- PAS_chr4_0395_OG_M1_M9_misf_G4 → PAS_chr4_0395_OG_M1_M9_misf_G5 in the endoplasmic reticulum. PAS chr4 0395 OG M1 M9 ERADM2 sec Ubc6p Ubc7p Doa10p complex, no gene assigned.
- PAS_chr4_0395_OG_M1_M9_misf → PAS_chr4_0395_OG_M1_M9_misf2 in the endoplasmic reticulum. PAS chr4 0395 OG M1 M9 cycle accumulation, no gene assigned.
- 170 ATP + 170 H2O + PAS_chr4_0395_OG_M1_M9_misf2 → 170 ADP + 170 Phosphate + 170 H+ + PAS_chr4_0395_OG_M1_M9_misfolding_acc in the endoplasmic reticulum. PAS chr4 0395 OG M1 M9 cycle accumulation sec acc kar2p complex, no gene assigned.
- PAS_chr4_0403_peptide → PAS_chr4_0403_translocate_1 in the cytoplasm. PAS_chr4_0403 signal peptide recognition, no gene assigned.
- PAS_chr4_0403_translocate_1 → PAS_chr4_0403_translocate_2 in the cytoplasm. PAS_chr4_0403 signal peptide recognition, no gene assigned.
- 2 H2O + 2 GTP + PAS_chr4_0403_translocate_2 → H+ + 2 Phosphate + 2 GDP + PAS_chr4_0403_translocate_3 in the cytoplasm. Biding of PAS_chr4_0403-SRPC-SRC to the translocator SEC61C SRCPC and SRC dissociation, no gene assigned.
- 2 H2O + 2 GTP + PAS_chr4_0403_translocate_2 → H+ + 2 Phosphate + 2 GDP + PAS_chr4_0403_translocate_3 in the cytoplasm. Biding of PAS_chr4_0403-SRPC-SRC to the translocator SEC61C alternative SRCPC and SRC dissociation, no gene assigned.
- PAS_chr4_0484_peptide → PAS_chr4_0484_folding in the cytoplasm. PAS_chr4_0484 folding into c, no gene assigned.
- PAS_chr4_0484_folding → PAS_chr4_0484_misfolding in the cytoplasm. PAS_chr4_0484 Misfolding, no gene assigned.
- PAS_chr4_0484_misfolding → PAS_chr4_0484_subunit in the cytoplasm. PAS_chr4_0484 Misfolding, no gene assigned.
- 1159 H2O + 1159 ATP + PAS_chr4_0484_subunit → 1159 H+ + 1159 Phosphate + 48 L-Glutamine + 34 L-Glutamate + 1159 ADP + 22 L-Methionine + 95 L-Serine + 51 L-Alanine + 50 L-Aspartate + 52 Glycine + 35 L-Asparagine + 40 L-Arginine + 3 L-Tryptophan + 40 L-Phenylalanine + 41 L-Lysine + 29 L-Tyrosine + 51 L-Threonine + 12 L-Cysteine + 100 L-Leucine + 22 L-Histidine + 62 L-Valine + 57 L-Proline + 49 L-Isoleucine in the cytoplasm. r_PAS_chr4_0484_subunit_degradation, no gene assigned.
- PAS_chr4_0552_peptide → PAS_chr4_0552_folding in the cytoplasm. PAS_chr4_0552 folding into c, no gene assigned.
- PAS_chr4_0552_folding → PAS_chr4_0552_misfolding in the cytoplasm. PAS_chr4_0552 Misfolding, no gene assigned.
- PAS_chr4_0552_misfolding → PAS_chr4_0552_subunit in the cytoplasm. PAS_chr4_0552 Misfolding, no gene assigned.
- 838 H2O + 838 ATP + PAS_chr4_0552_subunit → 838 H+ + 838 Phosphate + 22 L-Glutamine + 54 L-Glutamate + 838 ADP + 10 L-Methionine + 37 L-Serine + 70 L-Alanine + 46 L-Aspartate + 52 Glycine + 33 L-Asparagine + 26 L-Arginine + L-Tryptophan + 30 L-Phenylalanine + 50 L-Lysine + 10 L-Tyrosine + 47 L-Threonine + 3 L-Cysteine + 46 L-Leucine + 4 L-Histidine + 40 L-Valine + 26 L-Proline + 39 L-Isoleucine in the cytoplasm. r_PAS_chr4_0552_subunit_degradation, no gene assigned.
- PAS_chr4_0600_peptide → PAS_chr4_0600_folding in the cytoplasm. PAS_chr4_0600 folding into c, no gene assigned.
- PAS_chr4_0600_folding → PAS_chr4_0600_misfolding in the cytoplasm. PAS_chr4_0600 Misfolding, no gene assigned.
- PAS_chr4_0600_misfolding → PAS_chr4_0600_subunit in the cytoplasm. PAS_chr4_0600 Misfolding, no gene assigned.
- 1016 H2O + 1016 ATP + PAS_chr4_0600_subunit → 1016 H+ + 1016 Phosphate + 31 L-Glutamine + 42 L-Glutamate + 1016 ADP + 14 L-Methionine + 71 L-Serine + 54 L-Alanine + 43 L-Aspartate + 40 Glycine + 40 L-Asparagine + 35 L-Arginine + 7 L-Tryptophan + 35 L-Phenylalanine + 36 L-Lysine + 36 L-Tyrosine + 61 L-Threonine + 17 L-Cysteine + 72 L-Leucine + 13 L-Histidine + 51 L-Valine + 41 L-Proline + 44 L-Isoleucine in the cytoplasm. r_PAS_chr4_0600_subunit_degradation, no gene assigned.
- PAS_chr4_0606_peptide → PAS_chr4_0606_translocate_1 in the cytoplasm. PAS_chr4_0606_Post_translation_PSTA_sec_RAC_complex, no gene assigned.
- H2O + ATP + PAS_chr4_0606_translocate_1 → H+ + Phosphate + ADP + PAS_chr4_0606_translocate_2 in the cytoplasm. PAS_chr4_0606_Post_translation_PSTA_sec_Ssa1_Ydj1_Snl1_complex, no gene assigned.
- PAS_chr4_0606_translocate_2 → PAS_chr4_0606_translocate_3 in the cytoplasm. PAS_chr4_0606_Post_translation_PSTA_sec_SEC61SEC63C_complex, no gene assigned.
- Dolichyl phosphate D-mannose + PAS_chr4_0606 → Dolichyl phosphate + PAS_chr4_0606_OG_M1 in the endoplasmic reticulum. PAS_chr4_0606_OG_EROG_Pmt2p_Pmt5p_Pmt1p_Pmt6p_Pmt4p_complex ER O-glycosylation, no gene assigned.
- 26 ATP + 26 H2O + PAS_chr4_0606_OG_M1 → 26 ADP + 26 Phosphate + 26 H+ + PAS_chr4_0606_OG_M1_misf in the endoplasmic reticulum. PAS chr4 0606 OG M1 ERAD misfold sec Kar2p complex, no gene assigned.
- PAS_chr4_0606_OG_M1_misf → PAS_chr4_0606_OG_M1_misf_G1 in the endoplasmic reticulum. PAS chr4 0606 OG M1 ERAD2B, no gene assigned.
- PAS_chr4_0606_OG_M1_misf_G1 → PAS_chr4_0606_OG_M1_misf_G2 in the endoplasmic reticulum. PAS_chr4_0606_OG_M1_ER no real function3, no gene assigned.
- PAS_chr4_0606_OG_M1_misf_G2 → PAS_chr4_0606_OG_M1_misf_G3 in the endoplasmic reticulum. PAS_chr4_0606_OG_M1_ER no real function4, no gene assigned.
- PAS_chr4_0606_OG_M1_misf_G3 → PAS_chr4_0606_OG_M1_misf_G4 in the endoplasmic reticulum. PAS chr4 0606 OG M1 GPImisfoldII, no gene assigned.
- PAS_chr4_0606_OG_M1_misf_G4 → PAS_chr4_0606_OG_M1_misf_G5 in the endoplasmic reticulum. PAS chr4 0606 OG M1 sec Ubc6p Ubc7p Hrd1p Hrd3p Der1p complex, no gene assigned.
- PAS_chr4_0606_OG_M1_misf_G4 → PAS_chr4_0606_OG_M1_misf_G5 in the endoplasmic reticulum. PAS chr4 0606 OG M1 ERADM2 sec Ubc6p Ubc7p Doa10p complex, no gene assigned.
- PAS_chr4_0606_OG_M1_misf → PAS_chr4_0606_OG_M1_misf2 in the endoplasmic reticulum. PAS chr4 0606 OG M1 cycle accumulation, no gene assigned.
- 260 ATP + 260 H2O + PAS_chr4_0606_OG_M1_misf2 → 260 ADP + 260 Phosphate + 260 H+ + PAS_chr4_0606_OG_M1_misfolding_acc in the endoplasmic reticulum. PAS chr4 0606 OG M1 cycle accumulation sec acc kar2p complex, no gene assigned.
- H2O + GTP + PAS_chr4_0606_OG_M1 → Phosphate + H+ + GDP + PAS_chr4_0606_OG_M1_COP_coated in the endoplasmic reticulum. PAS_chr4_0606_OG_M1_COPII_TransM_ERGL1B_sec_Sec12p_Sar1p_Sec23p_Sec24p_Bet1p_Bos1p_complex Pre budding complex forming for soluble proteins, no gene assigned.
- H2O + GTP + PAS_chr4_0606_OG_M1 → Phosphate + H+ + GDP + PAS_chr4_0606_OG_M1_COP_coated in the endoplasmic reticulum. PAS_chr4_0606_OG_M1_COPII_TransM_ERGL1B_sec_Sec12p_Sar1p_Shl23p_Lst1p_Bet1p_Bos1p_complex Pre budding complex forming for soluble proteins, no gene assigned.
- PAS_chr4_0650_peptide → PAS_chr4_0650_folding in the cytoplasm. PAS_chr4_0650 folding into c, no gene assigned.
- PAS_chr4_0650_folding → PAS_chr4_0650_misfolding in the cytoplasm. PAS_chr4_0650 Misfolding, no gene assigned.
- PAS_chr4_0650_misfolding → PAS_chr4_0650_subunit in the cytoplasm. PAS_chr4_0650 Misfolding, no gene assigned.
- 196 H2O + 196 ATP + PAS_chr4_0650_subunit → 196 H+ + 196 Phosphate + 5 L-Glutamine + 12 L-Glutamate + 196 ADP + 2 L-Methionine + 19 L-Serine + 6 L-Alanine + 6 L-Aspartate + 7 Glycine + 7 L-Asparagine + 8 L-Arginine + 3 L-Tryptophan + 4 L-Phenylalanine + 21 L-Lysine + 2 L-Tyrosine + 12 L-Threonine + 10 L-Leucine + 3 L-Histidine + 9 L-Valine + 5 L-Proline + 11 L-Isoleucine in the cytoplasm. r_PAS_chr4_0650_subunit_degradation, no gene assigned.
- PAS_chr4_0695_peptide → PAS_chr4_0695_folding in the cytoplasm. PAS_chr4_0695 folding into c, no gene assigned.
- PAS_chr4_0695_folding → PAS_chr4_0695_misfolding in the cytoplasm. PAS_chr4_0695 Misfolding, no gene assigned.
- PAS_chr4_0695_misfolding → PAS_chr4_0695_subunit in the cytoplasm. PAS_chr4_0695 Misfolding, no gene assigned.
- 807 H2O + 807 ATP + PAS_chr4_0695_subunit → 807 H+ + 807 Phosphate + 24 L-Glutamine + 42 L-Glutamate + 807 ADP + 14 L-Methionine + 51 L-Serine + 22 L-Alanine + 41 L-Aspartate + 19 Glycine + 49 L-Asparagine + 29 L-Arginine + 4 L-Tryptophan + 31 L-Phenylalanine + 53 L-Lysine + 25 L-Tyrosine + 35 L-Threonine + 8 L-Cysteine + 63 L-Leucine + 9 L-Histidine + 28 L-Valine + 18 L-Proline + 57 L-Isoleucine in the cytoplasm. r_PAS_chr4_0695_subunit_degradation, no gene assigned.
- PAS_chr4_0746_peptide → PAS_chr4_0746_folding in the cytoplasm. PAS_chr4_0746 folding into c, no gene assigned.
- PAS_chr4_0746_folding → PAS_chr4_0746_misfolding in the cytoplasm. PAS_chr4_0746 Misfolding, no gene assigned.
- PAS_chr4_0746_misfolding → PAS_chr4_0746_subunit in the cytoplasm. PAS_chr4_0746 Misfolding, no gene assigned.
- 885 H2O + 885 ATP + PAS_chr4_0746_subunit → 885 H+ + 885 Phosphate + 31 L-Glutamine + 38 L-Glutamate + 885 ADP + 9 L-Methionine + 97 L-Serine + 43 L-Alanine + 36 L-Aspartate + 18 Glycine + 62 L-Asparagine + 26 L-Arginine + 7 L-Tryptophan + 22 L-Phenylalanine + 59 L-Lysine + 12 L-Tyrosine + 37 L-Threonine + 4 L-Cysteine + 60 L-Leucine + 13 L-Histidine + 36 L-Valine + 42 L-Proline + 30 L-Isoleucine in the cytoplasm. r_PAS_chr4_0746_subunit_degradation, no gene assigned.
- PAS_chr4_0775_peptide → PAS_chr4_0775_translocate_1 in the cytoplasm. PAS_chr4_0775_Post_translation_PSTA_sec_RAC_complex, no gene assigned.
- H2O + ATP + PAS_chr4_0775_translocate_1 → H+ + Phosphate + ADP + PAS_chr4_0775_translocate_2 in the cytoplasm. PAS_chr4_0775_Post_translation_PSTA_sec_Ssa1_Ydj1_Snl1_complex, no gene assigned.
- PAS_chr4_0775_translocate_2 → PAS_chr4_0775_translocate_3 in the cytoplasm. PAS_chr4_0775_Post_translation_PSTA_sec_SEC61SEC63C_complex, no gene assigned.
- PAS_chr4_0798_peptide → PAS_chr4_0798_folding in the cytoplasm. PAS_chr4_0798 folding into c, no gene assigned.
- PAS_chr4_0798_folding → PAS_chr4_0798_misfolding in the cytoplasm. PAS_chr4_0798 Misfolding, no gene assigned.
- PAS_chr4_0798_misfolding → PAS_chr4_0798_subunit in the cytoplasm. PAS_chr4_0798 Misfolding, no gene assigned.
- 1232 H2O + 1232 ATP + PAS_chr4_0798_subunit → 1232 H+ + 1232 Phosphate + 35 L-Glutamine + 76 L-Glutamate + 1232 ADP + 16 L-Methionine + 71 L-Serine + 75 L-Alanine + 58 L-Aspartate + 39 Glycine + 49 L-Asparagine + 38 L-Arginine + 5 L-Tryptophan + 37 L-Phenylalanine + 73 L-Lysine + 26 L-Tyrosine + 50 L-Threonine + 10 L-Cysteine + 115 L-Leucine + 16 L-Histidine + 65 L-Valine + 22 L-Proline + 73 L-Isoleucine in the cytoplasm. r_PAS_chr4_0798_subunit_degradation, no gene assigned.
- PAS_chr4_0844_peptide → PAS_chr4_0844_translocate_1 in the cytoplasm. PAS_chr4_0844_Post_translation_PSTA_sec_RAC_complex, no gene assigned.
- H2O + ATP + PAS_chr4_0844_translocate_1 → H+ + Phosphate + ADP + PAS_chr4_0844_translocate_2 in the cytoplasm. PAS_chr4_0844_Post_translation_PSTA_sec_Ssa1_Ydj1_Snl1_complex, no gene assigned.
- PAS_chr4_0844_translocate_2 → PAS_chr4_0844_translocate_3 in the cytoplasm. PAS_chr4_0844_Post_translation_PSTA_sec_SEC61SEC63C_complex, no gene assigned.